iPfu, Genome-scale metabolic model of Pyrococcus furiosus Strain DSM 3638 (zhanglab/GEM-iPfu): "Lysine biosynthesis"
Organism: an organism or community that the file does not name
10 reactions and 15 genes.

1. Homoisocitrate dehydrogenase (HDH) (R01934), EC 1.1.1.286
   NAD + Homoisocitrate <-> NADH + CO2 + Proton (H+) + 2-Oxoadipate  (cytosol)
   Genes: PF0940
   Evidence: PMID 15845397, 17767731
   Note: "the ortholog gene in P. horikoshii (PH1722) encodes a bifunctional isocitrate-homoisocitrate dehydrogenase (ec 1.1.1.286), supported by pmid:15845397, which have 0.37 similarity for PF0940. But PF0940 is annotated by KO as the mono function of ec 1.1.1.85. Here added the reaction of ec 1.1.1.286."

2. LysW-gamma-L-alpha-aminoadipate 6-semialdehyde:NADP+ 6-oxidoreductase (LysY) (R09777), EC 1.2.1.-
   NADPH + Proton (H+) + LysW-gamma-L-alpha-aminoadipyl 6-phosphate <-> NADP + Phosphate + LysW-gamma-L-alpha-aminoadipate 6-semialdehyde  (cytosol)
   Genes: PF1683
   Evidence: PMID 27566549

3. LysW-gamma-L-lysine:2-oxoglutarate 6-aminotransferase (LysJ) (R09778), EC 2.6.1.-
   L-Glutamic acid (Glu-L) + LysW-gamma-L-alpha-aminoadipate 6-semialdehyde <-> 2-Oxoglutarate (Akg) + LysW-gamma-L-lysine  (cytosol)
   Genes: PF1685
   Evidence: PMID 27566549

4. Homocitrate synthase (LysS) (R00271), EC 2.3.3.14
   H2O + Acetyl-CoA (AcCoA) + 2-Oxoglutarate (Akg) <-> Coenzyme A (CoA) + (R)-2-Hydroxybutane-1,2,4-tricarboxylate  (cytosol)
   Genes: PF0941 or PF0937 or PF1678
   Evidence: PMID 17767731
   Note: "share the enzyme in both Lysine and Leucine biosynthesis."

5. Homoisocitrate hydrolyase (LysT) (R03444), EC 4.2.1.-
   (R)-2-Hydroxybutane-1,2,4-tricarboxylate <-> H2O + cis-Homoaconitate  (cytosol)
   Genes: (PF1680 and PF1679) or (PF0939 and PF0938)
   Evidence: PMID 17767731
   Note: "first step of two-step reaction (see R09720, R03444+R04371); share the enzyme in both Lysine and Leucine biosynthesis."

6. Homoisocitrate hydrolyase (LysU) (R04371), EC 4.2.1.36
   Homoisocitrate <-> H2O + cis-Homoaconitate  (cytosol)
   Genes: (PF1680 and PF1679) or (PF0939 and PF0938)
   Evidence: PMID 17767731
   Note: "second step of two-step reaction (see R09720, R03444+R04371); share the enzyme in both Lysine and Leucine biosynthesis."

7. L-2-aminoadipate:2-oxoglutarate aminotransferase (R01939), EC 2.6.1.39
   2-Oxoglutarate (Akg) + L-2-Aminoadipate <-> L-Glutamic acid (Glu-L) + 2-Oxoadipate  (cytosol)
   Genes: PF0121
   Note: "This gene is the same as BcAT and AroAT I that supported by literature. But this reaction is required for the Lysine biosynthesis."

8. LysW-gamma-L-lysine carboxypeptidase (LysK) (R09779)
   H2O + LysW-gamma-L-lysine <-> L-Lysine (lys-L) + alpha-Aminoadipate carrier protein LysW  (cytosol)
   Genes: PF1686
   Evidence: PMID 27566549

9. LysW:L-2-aminoadipate ligase (LysX) (R09775), EC 6.3.2.43
   ATP + L-2-Aminoadipate + alpha-Aminoadipate carrier protein LysW <-> ADP + Phosphate + LysW-gamma-L-alpha-aminoadipate  (cytosol)
   Genes: PF1682 or PF0209
   Evidence: PMID 27566549
   Note: "PF0209 and PF1682 are homologs, with high similarity 65.81%."

10. ATP:LysW-gamma-L-alpha-aminoadipate 6-phosphotransferase (LysZ) (R09776), EC 2.7.2.-
   ATP + LysW-gamma-L-alpha-aminoadipate <-> ADP + LysW-gamma-L-alpha-aminoadipyl 6-phosphate  (cytosol)
   Genes: PF1684
   Evidence: PMID 27566549